One subsystem of Staphylococcus_saprophyticus (RamanLab/Metabolic-Modelling-of-the-ISS-Microbiome), a genome-scale metabolic model of Staphylococcus saprophyticus: 11 reactions and 9 genes.
The model file names no subsystems; reactions are grouped by the subsystem or pathway that their identifiers have in BiGG, VMH, KEGG or MetaCyc, so a group may be only a fragment of its pathway.

1. ATP:pantothenate 4'-phosphotransferase, EC 2.7.1.33
   ATP + PAN <-> ADP + H+ + 4-phosphopantothenate  (cytosol)
   Genes: NCTC7666_00811

2. (R)-4'-Phosphopantothenate:L-cysteine ligase, EC 6.3.2.5
   CTP + L-Cysteine + 4-phosphopantothenate -> PPi + CMP + 2 H+ + (R)-4'-Phosphopantothenoyl-L-cysteine  (cytosol)
   Genes: NCTC7666_01657

3. N-[(R)-4'-Phosphopantothenoyl]-L-cysteine carboxy-lyase, EC 4.1.1.36
   H+ + (R)-4'-Phosphopantothenoyl-L-cysteine -> CO2 + Phosphopantetheine  (cytosol)
   Genes: NCTC7666_01657

4. ATP:pantetheine-4'-phosphate adenylyltransferase, EC 2.7.7.3
   ATP + Phosphopantetheine <-> PPi + Dephospho-CoA  (cytosol)
   Genes: NCTC7666_01728

5. ATP:dephospho-CoA 3'-phosphotransferase, EC 2.7.1.24
   ATP + Dephospho-CoA -> ADP + CoA + H+  (cytosol)
   Genes: NCTC7666_01175

6. (R)-4'-Phosphopantothenate:L-cysteine ligase, EC 6.3.2.5, 6.3.2.51
   ATP + L-Cysteine + 4-phosphopantothenate -> PPi + AMP + 2 H+ + (R)-4'-Phosphopantothenoyl-L-cysteine  (cytosol)
   Genes: NCTC7666_01657

7. (R)-Pantoate:NADP+ 2-oxidoreductase, EC 1.1.1.169
   NADP + Pantoate <-> NADPH + H+ + 2-Dehydropantoate  (cytosol)
   Genes: NCTC7666_00266 and NCTC7666_00166

8. 5,10-Methylenetetrahydrofolate:3-methyl-2-oxobutanoate hydroxymethyltransferase, EC 2.1.2.11
   H2O + 3-Methyl-2-oxobutanoate + 5-10-Methylenetetrahydrofolate <-> Tetrahydrofolate + 2-Dehydropantoate  (cytosol)
   Genes: NCTC7666_00167

9. 2,3-Dihydroxy-3-methylbutanoate:NADP+ oxidoreductase (isomerizing), EC 1.1.1.86
   H+ + NADPH + ALCTT -> NADP + 2,3-Dihydroxy-isovalerate  (cytosol)

10. 2,3-Dihydroxy-3-methylbutanoate hydro-lyase, EC 4.2.1.9
   2,3-Dihydroxy-isovalerate -> H2O + 3-Methyl-2-oxobutanoate  (cytosol)
   Genes: NCTC7666_02387 and NCTC7666_00887

11. CoA:apo-[acyl-carrier-protein] pantetheinephosphotransferase, EC 2.7.8.-, 2.7.8.7
   apo-ACP + CoA -> ACP + Adenosine 3-5-bisphosphate  (cytosol)

Subsystem: Pantothenate and CoA biosynthesis